blankName (saracardoso/Metabolic_Models): Biotin metabolism
Organism: Homo sapiens
14 reactions and 4 genes.

reaction | equation | compartment | EC | gene rule | PMID
MAR07662 | biocytin + H2O => biotin + lysine | nucleus | 3.5.1.12 | BTD | - Closed in the default model.
MAR07663 | biocytin + H2O => biotin + lysine | extracellular | 3.5.1.12 | BTD | - Closed in the default model.
MAR07661 | biocytin + H2O => biotin + lysine | cytosol | 3.5.1.12 | BTD | - Closed in the default model.
MAR07668 | ATP + biotin + H+ => biotinyl-5-AMP + PPi | cytosol | 6.3.4.9, 6.3.4.10, 6.3.4.11, 6.3.4.15 | HLCS | - Closed in the default model.
MAR07670 | apoC-lys + biotinyl-5-AMP => AMP + apoC-lys_btn + H+ | cytosol | 6.3.4.9, 6.3.4.10, 6.3.4.11, 6.3.4.15 | HLCS | - Closed in the default model.
MAR07671 | apoC-lys_btn + H2O => MAM00185c + biocytin | cytosol | 3.4.-.- | - | - Closed in the default model.
MAR07669 | MAM00185c + lysine => apoC-lys + H+ + H2O | cytosol | - | - | - Closed in the default model.
MAR07672 | apoC-lys_btn + ATP + HCO3- => ADP + carboxybiotin-carboxyl-carrier + H+ + Pi | cytosol | 6.3.4.14 | ACACB or ACACA | - Closed in the default model.
MAR07673 | acetyl-CoA + carboxybiotin-carboxyl-carrier => apoC-lys_btn + malonyl-CoA | cytosol | 6.4.1.2 | ACACB or ACACA | - Closed in the default model.
MAR00073: Apocarboxylase Formation, Mitochondrial | lysine + MAM00185m => H+ + H2O + apoC-lys | mitochondria | - | - | - Closed in the default model.
MAR00092: Holocarboxylase Synthestase (Biotin Protein Ligase), Mitochondrial | apoC-lys + biotinyl-5-AMP => AMP + H+ + apoC-lys_btn | mitochondria | 3.5.1.12 | HLCS | - Closed in the default model.
MAR00074: Proteolysis of ApoC-Lys-Biotin, Mitochondrial | H2O + apoC-lys_btn => MAM00185m + biocytin | mitochondria | - | - | - Closed in the default model.
MAR00091: Biotinidase (Biotin), Mitochondrial | H2O + biocytin => lysine + biotin | mitochondria | 3.5.1.12 | BTD | 12459313, 15059618 Closed in the default model.
MAR00086: Biotin-[Acetyl Coenzyme A-Carboxylase] Ligase, Mitochondrial | ATP + H+ + biotin => PPi + biotinyl-5-AMP | mitochondria | 6.3.4.15 | HLCS | 12459313, 7842009 Closed in the default model.

Genes: BTD, HLCS, ACACB, ACACA